One subsystem of Generated by homology with MetaCyc database (JunGeng/Microbiota-D3), a genome-scale metabolic model of an organism or community that the file does not name: 7 reactions and 8 genes.

reaction | equation | compartment | EC | gene rule | PMID
D-alanine-D-alanine ligase;D-alaninemdashD-alanine ligase;D-alanine--D-alanine ligase;D-alanine:D-alanine ligase | ATP + 2 D-alanine => ADP + D-alanyl-D-alanine + H+ + phosphate | system | 6.3.2.4 | WP_022361815.1 | -
D-alanyl-D-alanine-adding enzyme;UDP-N-acetylmuramoyl-tripeptide--D-alanyl-D-alanine ligase | ATP + D-alanyl-D-alanine + UDP-N-acetyl-alpha-D-muramoyl-L-alanyl-gamma-D-glutamyl-meso-2,6-diaminopimelate => ADP + UDP-N-acetyl-alpha-D-muramoyl-L-alanyl-gamma-D-glutamyl-meso-2,6-diaminopimeloyl-D-alanyl-D-alanine + H+ + phosphate | system | 6.3.2.10 | WP_008116947.1 | -
UDP-N-acetylglucosamine 1-carboxyvinyltransferase;UDP-N-acetylglucosamine enolpyruvyl transferase | phosphoenolpyruvate + UDP-N-acetyl-alpha-D-glucosamine => phosphate + UDP-N-acetyl-alpha-D-glucosamine-enolpyruvate | system | 2.5.1.7 | WP_008121218.1 or WP_083790907.1 | -
UDP-N-acetylenolpyruvylglucosamine reductase;UDP-N-acetylenolpyruvoylglucosamine reductase | NADPH + H+ + UDP-N-acetyl-alpha-D-glucosamine-enolpyruvate => NADP+ + UDP-N-acetyl-alpha-D-muramate | system | 1.3.1.98 | WP_147674998.1 | -
UDP-N-acetylmuramatemdashL-alanine ligase;UDP-N-acetylmuramate--L-alanine ligase;UDP-N-acetylmuramoyl--L-alanine ligase | ATP + L-alanine + UDP-N-acetyl-alpha-D-muramate => ADP + UDP-N-acetyl-alpha-D-muramoyl-L-alanine + H+ + phosphate | system | 6.3.2.8 | WP_022362123.1 | -
UDP-N-acetylmuramoylalanine--D-glutamate ligase;UDP-N-acetylmuramoyl-L-alaninemdashD-glutamate ligase | ATP + UDP-N-acetyl-alpha-D-muramoyl-L-alanine + D-glutamate => ADP + H+ + phosphate + UDP-N-acetyl-alpha-D-muramoyl-L-alanyl-D-glutamate | system | 6.3.2.9 | WP_008117190.1 | -
UDP-N-acetylmuramoyl-L-alanyl-D-glutamatemdash2,6-diaminopimelate ligase;UDP-N-acetylmuramoyl-L-alanyl-D-glutamate--2,6-diaminopimelate ligase | ATP + meso-diaminopimelate + UDP-N-acetyl-alpha-D-muramoyl-L-alanyl-D-glutamate => ADP + H+ + phosphate + UDP-N-acetyl-alpha-D-muramoyl-L-alanyl-gamma-D-glutamyl-meso-2,6-diaminopimelate | system | 6.3.2.13 | WP_040893206.1 | -

Genes: WP_022361815.1, WP_147674998.1, WP_008121218.1, WP_083790907.1, WP_040893206.1, WP_008116947.1, WP_008117190.1, WP_022362123.1

Subsystem: UDP-N-acetylmuramoyl-pentapeptide biosynthesis I (meso-diaminopimelate containing)